Arginine and proline metabolism in an organism or community that the file does not name
Subsystem of SRR9220403.asm1 (Gibbons-Lab/2021_microbiome_course_data), a genome-scale metabolic model of an organism or community that the file does not name. It holds 58 reactions and 53 genes.
The model file names no subsystems; reactions are grouped by the subsystem or pathway that their identifiers have in BiGG, VMH, KEGG or MetaCyc, so a group may be only a fragment of its pathway.

reaction | equation | compartment | EC | gene rule | PMID
ACODA: Acetylornithine deacetylase | N2-Acetyl-L-ornithine + H2O -> Acetate + Ornithine | cytosol | 3.5.1.14, 3.5.1.16 | k141_18_62 or k141_761_81 | -
OCBT: Ornithine carbamoyltransferase | Carbamoyl phosphate + Ornithine <-> L-Citrulline + H+ + Phosphate | cytosol | 2.1.3.3 | k141_676_2 | -
ARGSS: Argininosuccinate synthase | L-Aspartate + ATP + L-Citrulline -> AMP + N(omega)-(L-Arginino)succinate + H+ + Diphosphate | cytosol | 6.3.4.5 | k141_18_65 or k141_243_50 | -
ARGSL: Argininosuccinate lyase | N(omega)-(L-Arginino)succinate <-> L-Arginine + Fumarate | cytosol | 4.3.2.1 | k141_18_65 or k141_243_50 | -
ARGDC: Arginine decarboxylase | L-Arginine + H+ -> Agmatine + CO2 | cytosol | 4.1.1.19 | k141_372_35 or k141_85_83 | -
AGMT: Agmatinase | Agmatine + H2O -> Putrescine + Urea | cytosol | 3.5.3.11 | k141_372_37 | -
PTRCTA: Putrescine Transaminase | 2-Oxoglutarate + Putrescine -> 4-Aminobutanal + L-Glutamate | cytosol | 2.6.1.29, 2.6.1.82 | k141_229_5 or k141_607_6 | -
ABUTD: Aminobutyraldehyde dehydrogenase | 4-Aminobutanal + H2O + NAD+ -> 4-Aminobutanoate + 2 H+ + NADH | cytosol | 1.2.1.-, 1.2.1.19, 1.2.1.3 | k141_23_33 or k141_42_13 or k141_761_51 | -
ABTA: 4-aminobutyrate transaminase | 4-Aminobutanoate + 2-Oxoglutarate -> L-Glutamate + Succinic semialdehyde | cytosol | 2.6.1.19 | k141_103_57 or k141_229_5 or k141_761_53 | -
ACGS: N-acetylglutamate synthase | Acetyl-CoA + L-Glutamate -> N-Acetyl-L-glutamate + CoA + H+ | cytosol | 2.3.1.1 | k141_721_3 or k141_822_56 | -
ACGK: Acetylglutamate kinase | N-Acetyl-L-glutamate + ATP -> N-Acetyl-L-glutamyl 5-phosphate + ADP | cytosol | 2.7.2.8 | k141_18_64 | -
AGPR: N-acetyl-g-glutamyl-phosphate reductase | N-Acetyl-L-glutamate 5-semialdehyde + NADP+ + Phosphate <-> N-Acetyl-L-glutamyl 5-phosphate + H+ + NADPH | cytosol | 1.2.1.38 | k141_18_63 | -
ACOTA: Acetylornithine transaminase | N2-Acetyl-L-ornithine + 2-Oxoglutarate <-> N-Acetyl-L-glutamate 5-semialdehyde + L-Glutamate | cytosol | 2.6.1.11 | k141_103_57 or k141_229_5 or k141_557_22 or k141_607_6 or k141_761_53 | -
NACODA: N-acetylornithine deacetylase | N-Acetyl-L-glutamate 5-semialdehyde + H2O -> Acetate + L-Glutamate 5-semialdehyde | cytosol | - | k141_18_62 | -
G5SADs: L-glutamate 5-semialdehyde dehydratase (spontaneous) | L-Glutamate 5-semialdehyde -> 1-Pyrroline-5-carboxylate + H2O + H+ | cytosol | - | none (spontaneous) | -
P5CD: 1-pyrroline-5-carboxylate dehydrogenase | 1-Pyrroline-5-carboxylate + 2 H2O + NAD+ -> L-Glutamate + H+ + NADH | cytosol | 1.2.1.88, 1.5.1.12 | k141_682_120 | -
GLU5K: Glutamate 5-kinase | ATP + L-Glutamate -> ADP + L-Glutamate 5-phosphate | cytosol | 2.7.2.11 | k141_714_18 or k141_714_19 | -
G5SD: Glutamate-5-semialdehyde dehydrogenase | L-Glutamate 5-phosphate + H+ + NADPH -> L-Glutamate 5-semialdehyde + NADP+ + Phosphate | cytosol | 1.2.1.41 | k141_714_18 | -
ORNTA: Ornithine transaminase | 2-Oxoglutarate + Ornithine <-> L-Glutamate 5-semialdehyde + L-Glutamate | cytosol | 2.6.1.13 | k141_103_57 or k141_557_22 or k141_607_6 | -
UNK3: 2-keto-4-methylthiobutyrate transamination | 2-keto-4-methylthiobutyrate + L-Glutamate -> 2-Oxoglutarate + L-Methionine | cytosol | 2.6.1.5, 2.6.1.57 | k141_266_19 | -
EHGLAT: L erythro 4 Hydroxyglutamate2 oxoglutarate aminotransferase | 2-Oxoglutarate + L erythro 4 Hydroxyglutamate -> 4 Hydroxy 2 oxoglutarate + L-Glutamate | cytosol | 2.6.1.23 | k141_23_28 or k141_266_19 or k141_369_103 or k141_54_20 or k141_587_27 or k141_707_75 | -
SOTA: Succinylornithine transaminase | 2-Oxoglutarate + N2-Succinyl-L-ornithine -> L-Glutamate + N2-Succinyl-L-glutamate 5-semialdehyde | cytosol | 2.6.1.81 | k141_103_57 or k141_557_22 | -
SGSAD: Succinylglutamic semialdehyde dehydrogenase | H2O + NAD+ + N2-Succinyl-L-glutamate 5-semialdehyde -> 2 H+ + NADH + N2-Succinyl-L-glutamate | cytosol | 1.2.1.71 | k141_103_55 | -
SGDS: Succinylglutamate desuccinylase | H2O + N2-Succinyl-L-glutamate -> L-Glutamate + Succinate | cytosol | 3.5.1.96 | k141_103_53 | -
G5SD2: Glutamate 5 semialdehyde dehydrogenase | L-Glutamate 5-phosphate + H+ + NADH -> L-Glutamate 5-semialdehyde + NAD+ + Phosphate | cytosol | 1.2.1.41 | k141_714_18 | -
P5CR: Pyrroline-5-carboxylate reductase | 1-Pyrroline-5-carboxylate + 2 H+ + NADPH -> NADP+ + L-Proline | cytosol | 1.5.1.2 | k141_720_38 | -
PROD2: Proline dehydrogenase | FAD + L-Proline -> 1-Pyrroline-5-carboxylate + FADH2 + H+ | cytosol | 1.5.-.-, 1.5.99.8 | k141_682_120 | -
P5CRx: Pyrroline-5-carboxylate reductase(nadh) | 1-Pyrroline-5-carboxylate + 2 H+ + NADH -> NAD+ + L-Proline | cytosol | 1.5.1.2, 1.5.99.8 | k141_720_38 | -
PROD3: Proline dehydrogenase (q8) | L-Proline + Ubiquinone-8 -> 1-Pyrroline-5-carboxylate + H+ + Ubiquinol-8 | cytosol | - | k141_682_120 | -
PROR | L-Proline <-> D-Proline + H+ | cytosol | - | - | -
SSALx: Succinate-semialdehyde dehydrogenase (NAD) | H2O + NAD+ + Succinic semialdehyde -> 2 H+ + NADH + Succinate | cytosol | 1.2.1.16, 1.2.1.24 | k141_229_4 or k141_39_16 or k141_435_48 or k141_680_27 | -
SSALy: Succinate-semialdehyde dehydrogenase (NADP) | H2O + NADP+ + Succinic semialdehyde -> 2 H+ + NADPH + Succinate | cytosol | 1.2.1.16, 1.2.1.79 | k141_229_4 or k141_39_16 or k141_435_48 or k141_826_43 | -
SPMS: Spermidine synthase | S-Adenosylmethioninamine + Putrescine -> 5-Methylthioadenosine + H+ + Spermidine | cytosol | 2.5.1.16 | k141_750_16 | -
MTAN: Methylthioadenosine nucleosidase | 5-Methylthioadenosine + H2O -> 5-Methylthio-D-ribose + Adenine | cytosol | 3.2.2.16, 3.2.2.9 | k141_86_26 | -
MTRK: 5-methylthioribose kinase | 5-Methylthio-D-ribose + ATP -> 5-Methylthio-5-deoxy-D-ribose 1-phosphate + ADP + H+ | cytosol | 2.7.1.100 | - | -
MTRI: 5-methylthioribose-1-phosphate isomerase | 5-Methylthio-5-deoxy-D-ribose 1-phosphate <-> 5-Methylthio-5-deoxy-D-ribulose 1-phosphate | cytosol | 5.3.1.23 | - | -
MDRPD: 5-Methylthio-5-deoxy-D-ribulose 1-phosphate dehydratase | 5-Methylthio-5-deoxy-D-ribulose 1-phosphate -> 2,3-diketo-5-methylthio-1-phosphopentane + H2O | cytosol | 4.2.1.109 | - | -
GSPMDS: Glutathionylspermidine synthetase | ATP + Reduced glutathione + Spermidine -> ADP + Glutathionylspermidine + H+ + Phosphate | cytosol | 6.3.1.8, 6.3.1.9 | k141_390_3 | -
GSPMDA: Glutathionylspermidine amidase | Glutathionylspermidine + H2O -> Reduced glutathione + Spermidine | cytosol | 3.5.1.-, 3.5.1.78 | k141_390_3 | -
ARGR: Arginine racemase | L-Arginine <-> D-Arginine | cytosol | - | k141_266_20 | -
AST: Arginine succinyltransferase | L-Arginine + Succinyl-CoA -> CoA + H+ + N2-Succinyl-L-arginine | cytosol | 2.3.1.109 | k141_103_56 | -
SADH: Succinylarginine dihydrolase | 2 H2O + 2 H+ + N2-Succinyl-L-arginine -> CO2 + 2 Ammonium + N2-Succinyl-L-ornithine | cytosol | 3.5.3.23 | k141_103_54 | -
OCBT2i: Ornithine carbamoyltransferase  catabolic | L-Citrulline + H+ + Phosphate -> Carbamoyl phosphate + Ornithine | cytosol | - | k141_676_2 | -
ORNDC: Ornithine Decarboxylase | H+ + Ornithine -> CO2 + Putrescine | cytosol | 4.1.1.17 | k141_36_18 or k141_372_8 | -
ADMDC: Adenosylmethionine decarboxylase | S-Adenosyl-L-methionine + H+ -> S-Adenosylmethioninamine + CO2 | cytosol | 4.1.1.50 | k141_750_17 | -
AMPTASEPG: Aminopeptidase (pro-gly) | H2O + L-Prolinylglycine -> Glycine + L-Proline | cytosol | - | k141_54_24 or k141_676_8 or k141_714_24 or k141_858_2 | -
ARGDCpp: Arginine decarboxylase | L-Arginine + H+ -> Agmatine + CO2 | periplasm | 4.1.1.19 | k141_372_35 | -
CBPS: Carbamoyl-phosphate synthase (glutamine-hydrolysing) | 2 ATP + L-Glutamine + H2O + Bicarbonate -> 2 ADP + Carbamoyl phosphate + L-Glutamate + 2 H+ + Phosphate | cytosol | 6.3.5.5 | k141_688_6 or k141_878_78 or k141_878_79 or (k141_878_78 and k141_878_79) | -
OARGDC: Oxoarginine decarboxylase | 2-Oxoarginine + H+ -> CO2 + 4-Guanidinobutanal | cytosol | 4.1.1.75 | - | -
GDBTALDH: 4 Guanidinobutanoate | 4-Guanidinobutanal + H2O + NAD+ -> 4 Guanidinobutanoate + 2 H+ + NADH | cytosol | 1.2.1.54 | k141_761_51 | -
GUDBUTNAH: 4-Guanidinobutanoate amidinohydrolase | 4 Guanidinobutanoate + H2O -> 4-Aminobutanoate + Urea | cytosol | 3.5.3.7 | k141_372_37 | -
HPROa: L hydroxyproline reductase  NAD | L 1 Pyrroline 3 hydroxy 5 carboxylate + 2 H+ + NADH -> Trans 4 Hydroxy L proline + NAD+ | cytosol | 1.5.1.12, 1.5.1.2 | k141_720_38 | -
HPROb: L hydroxyproline reductase  NADP | L 1 Pyrroline 3 hydroxy 5 carboxylate + 2 H+ + NADPH <-> Trans 4 Hydroxy L proline + NADP+ | cytosol | 1.5.1.12, 1.5.1.2 | k141_720_38 | -
HPROx: Trans-4-Hydroxy-L-proline:NAD+ 5-oxidoreductase Arginine and proline metabolism EC:1.5.1.2 | Trans 4 Hydroxy L proline + NAD+ <-> L 1 Pyrroline 3 hydroxy 5 carboxylate + 2 H+ + NADH | cytosol | 1.5.1.12, 1.5.1.2 | k141_682_120 | -
PHCD: L-1-pyrroline-3-hydroxy-5-carboxylate dehydrogenase | L 1 Pyrroline 3 hydroxy 5 carboxylate + 2 H2O + NAD+ -> L erythro 4 Hydroxyglutamate + H+ + NADH | cytosol | 1.2.1.88, 1.5.1.12 | k141_682_120 | -
PY5CCR | L 1 Pyrroline 3 hydroxy 5 carboxylate + NADH + 2 H+ -> Trans 4 Hydroxy L proline + NAD+ | cytosol | - | k141_720_38 | -
PY5CCR2 | L 1 Pyrroline 3 hydroxy 5 carboxylate + NADPH + 2 H+ -> Trans 4 Hydroxy L proline + NADP+ | cytosol | - | k141_720_38 | -
PY5CDHE | L 1 Pyrroline 3 hydroxy 5 carboxylate + 2 H2O + NADP+ -> L erythro 4 Hydroxyglutamate + H+ + NADPH | cytosol | - | k141_682_120 | -

Genes: k141_103_57, k141_229_5, k141_761_53, k141_23_33, k141_42_13, k141_761_51, k141_18_64, k141_721_3, k141_822_56, k141_18_62, k141_761_81, k141_557_22, k141_607_6, k141_750_17, k141_372_37, k141_18_63, k141_54_24, k141_676_8, k141_714_24, k141_858_2, k141_372_35, k141_85_83, k141_266_20, k141_18_65, k141_243_50, k141_103_56, k141_688_6, k141_878_78, k141_878_79, k141_23_28, k141_266_19, k141_369_103, k141_54_20, k141_587_27, k141_707_75, k141_714_18, k141_714_19, k141_390_3, k141_720_38, k141_682_120, k141_86_26, k141_676_2, k141_36_18, k141_372_8, k141_103_54, k141_103_53, k141_103_55, k141_750_16, k141_229_4, k141_39_16, k141_435_48, k141_680_27, k141_826_43